Glycine, serine, alanine, and threonine metabolism in Erysipelotrichaceae bacterium I46
Subsystem of AGORA2 Erysipelotrichaceae bacterium I46, a genome-scale metabolic model of Erysipelotrichaceae bacterium I46, version 2.01. It holds 12 reactions and 26 genes.

reaction | equation | compartment | EC | gene rule | PMID
ASPKi: aspartate kinase, irreversible | L-aspartate + ATP -> 4-Phospho-L-aspartate + ADP | cytosol | - | A4V01_RS03750 or A4V01_RS19370 or A4V01_RS06835 | -
ASAD: aspartate-semialdehyde dehydrogenase | L-Aspartate 4-semialdehyde + Nicotinamide adenine dinucleotide phosphate + hydrogenphosphate <-> 4-Phospho-L-aspartate + proton + Nicotinamide adenine dinucleotide phosphate - reduced | cytosol | 1.2.1.11 | A4V01_RS19375 | -
CHOLSH: Choline sulfate sulfohydrolase | Choline sulfate + Water -> Choline + proton + sulfate | cytosol | 3.1.6.6 | A4V01_RS18275 | -
GHMT2r: Glycine Hydroxymethyltransferase, Reversible | L-serine + 5,6,7,8-Tetrahydrofolate <-> Glycine + Water + 5,10-Methylenetetrahydrofolate | cytosol | 2.1.2.1 | A4V01_RS02995 | -
HSDx: homoserine dehydrogenase (NADH) | L-homoserine + Nicotinamide adenine dinucleotide <-> L-Aspartate 4-semialdehyde + proton + Nicotinamide adenine dinucleotide - reduced | cytosol | 1.1.1.3 | A4V01_RS04445 or A4V01_RS19365 | -
HSDy: homoserine dehydrogenase (NADPH) | L-homoserine + Nicotinamide adenine dinucleotide phosphate <-> L-Aspartate 4-semialdehyde + proton + Nicotinamide adenine dinucleotide phosphate - reduced | cytosol | 1.1.1.3 | A4V01_RS04445 or A4V01_RS19365 | -
HSK: homoserine kinase | ATP + L-homoserine -> ADP + proton + O-phosphonato-L-homoserine(2-) | cytosol | 2.7.1.39 | A4V01_RS19355 | -
THRS: Threonine Synthase | Water + O-phosphonato-L-homoserine(2-) -> hydrogenphosphate + L-threonine | cytosol | 4.2.3.1 | A4V01_RS19360 | -
THRAi: Threonine aldolase | L-threonine -> Acetaldehyde + Glycine | cytosol | - | A4V01_RS14830 | -
THRD_L: L-Threonine Deaminase | L-threonine -> 2-Oxobutanoate + Ammonium | cytosol | 4.3.1.19 | A4V01_RS08465 or A4V01_RS10790 | -
PGCDr: 3-Phospho-D-glycerateNAD+ 2-oxidoreductase | 3-Phospho-D-glycerate + Nicotinamide adenine dinucleotide <-> 3-phosphonatooxypyruvate(3-) + proton + Nicotinamide adenine dinucleotide - reduced | cytosol | 1.1.1.95 | A4V01_RS02785 or A4V01_RS21990 or A4V01_RS21375 or A4V01_RS06420 or A4V01_RS04775 or A4V01_RS04830 or A4V01_RS04900 or A4V01_RS18330 or A4V01_RS04845 or A4V01_RS14985 or A4V01_RS02730 or A4V01_RS02665 | -
PSERT: Phosphoserine Transaminase | 3-phosphonatooxypyruvate(3-) + L-glutamate -> 2-Oxoglutarate + O-Phospho-L-serine | cytosol | 2.6.1.52 | A4V01_RS18335 | -

Genes: A4V01_RS19375, A4V01_RS03750, A4V01_RS19370, A4V01_RS06835, A4V01_RS18275, A4V01_RS02995, A4V01_RS04445, A4V01_RS19365, A4V01_RS19355, A4V01_RS02785, A4V01_RS21990, A4V01_RS21375, A4V01_RS06420, A4V01_RS04775, A4V01_RS04830, A4V01_RS04900, A4V01_RS18330, A4V01_RS04845, A4V01_RS14985, A4V01_RS02730, A4V01_RS02665, A4V01_RS18335, A4V01_RS14830, A4V01_RS08465, A4V01_RS10790, A4V01_RS19360